One subsystem of Shewanella_baltica_S15_bc12_testmultiplegenomes (TheMEMOLab/SalmonMicrobialGenomeAtlas_SMGA), a genome-scale metabolic model of Shewanella baltica: 6 reactions and 14 genes.
The model file names no subsystems; reactions are grouped by the subsystem or pathway that their identifiers have in BiGG, VMH, KEGG or MetaCyc, so a group may be only a fragment of its pathway.

1. glutathione NADP plus oxidoreductase, EC 1.6.4.2, 1.8.1.7
   NADP+ + 2 Reduced glutathione → H+ + NADPH + Oxidized glutathione  (cytosol)
   Genes: Shewanella_baltica_S15_bc12__testmultiplegenomes.RAST.CDS.4614

2. glutathione hydrogen peroxide oxidoreductase, EC 1.11.1.9
   Hydrogen peroxide + 2 Reduced glutathione → 2 H2O + Oxidized glutathione  (cytosol)
   Genes: Shewanella_baltica_S15_bc12__testmultiplegenomes.RAST.CDS.3160 or Shewanella_baltica_S15_bc12__testmultiplegenomes.RAST.CDS.1361

3. glutathione gamma glutamylaminopeptidase, EC 2.3.2.2, 3.4.19.13
   H2O + Reduced glutathione ⇌ L-Glutamate + Cys Gly  (cytosol)
   Genes: Shewanella_baltica_S15_bc12__testmultiplegenomes.RAST.CDS.2739 or Shewanella_baltica_S15_bc12__testmultiplegenomes.RAST.CDS.676

4. L cysteinylglycine dipeptidase, EC 3.4.11.1, 3.4.11.2, 3.4.11.23
   H2O + Cys Gly ⇌ Glycine + L-Cysteine  (cytosol)
   Genes: Shewanella_baltica_S15_bc12__testmultiplegenomes.RAST.CDS.1471 or Shewanella_baltica_S15_bc12__testmultiplegenomes.RAST.CDS.2012 or (Shewanella_baltica_S15_bc12__testmultiplegenomes.RAST.CDS.906 or Shewanella_baltica_S15_bc12__testmultiplegenomes.RAST.CDS.2545) or (Shewanella_baltica_S15_bc12__testmultiplegenomes.RAST.CDS.869 or Shewanella_baltica_S15_bc12__testmultiplegenomes.RAST.CDS.1269) or Shewanella_baltica_S15_bc12__testmultiplegenomes.RAST.CDS.2012 or Shewanella_baltica_S15_bc12__testmultiplegenomes.RAST.CDS.3673

5. L glutamate L cysteine gamma ligase ADP forming, EC 6.3.2.2
   ATP + L-Glutamate + L-Cysteine → H+ + ADP + Phosphate + Gamma-L-Glutamyl-L-cysteine  (cytosol)
   Genes: Shewanella_baltica_S15_bc12__testmultiplegenomes.RAST.CDS.3412

6. gamma L glutamyl L cysteine glycine ligase ADP forming, EC 6.3.2.3
   ATP + Glycine + Gamma-L-Glutamyl-L-cysteine → H+ + ADP + Phosphate + Reduced glutathione  (cytosol)
   Genes: Shewanella_baltica_S15_bc12__testmultiplegenomes.RAST.CDS.3719

Subsystem: Glutathione metabolism